One subsystem of 2702.96 (emmamglass/bacterialvaginosis_interactions), a genome-scale metabolic model of Gardnerella vaginalis: 18 reactions and 30 genes.
The model file names no subsystems; reactions are grouped by the subsystem or pathway that their identifiers have in BiGG, VMH, KEGG or MetaCyc, so a group may be only a fragment of its pathway.
Gene identifiers with a prefix, such as std:SPPN_10495, appear to be sequence matches in KEGG and can belong to other species.

reaction | equation | compartment | EC | gene rule | PMID
ALCOHOL-DEHYDROG-RXN | Ethanol + NAD <-> Acetaldehyde + NADH + H+ | cytosol | 1.1.1.1, 1.1.1.71 | std:SPPN_10495 or mdx:BTO20_12475 or sij:SCIP_0189 or gvg:HMPREF0421_20841 | -
ATP:alpha-D-glucose 6-phosphotransferase | ATP + ALPHA-D-GLUCOSE <-> ADP + H+ + 6-O-phosphonato-alpha-D-glucopyranose | cytosol | 2.7.1.1, 2.7.1.2 | ckl:CKL_1597 or gvh:HMPREF9231_0053 or sik:K710_0560 or sale:EPH95_00425 or nmk:CHR53_03970 or sij:SCIP_0769 | -
RXN-6182 | 6-O-phosphonato-alpha-D-glucopyranose <-> 6-O-phosphonato-beta-D-fructofuranose | cytosol | 5.3.1.9 | bln:Blon_0417 or sniv:SFSGTM_15350 or vei:Veis_4222 | -
Phosphoglucomutase | Glucose-1-phosphate <-> D-glucose-6-phosphate | cytosol | 5.4.2.2, 5.4.2.5 | sij:SCIP_0358 or salx:SALLE_v1c03860 | -
Glucose-6-Phosphate Isomerase | D-glucose-6-phosphate <-> beta-D-Glucose 6-phosphate | cytosol | 5.1.3.15, 5.3.1.9 | bln:Blon_0417 or sniv:SFSGTM_15350 or vei:Veis_4222 | -
Glucokinase | ATP + beta-D-Glucose <-> beta-D-Glucose 6-phosphate + ADP + H+ | cytosol | 2.7.1.1, 2.7.1.2 | ckl:CKL_1597 or gvh:HMPREF9231_0053 or sik:K710_0560 or sale:EPH95_00425 or nmk:CHR53_03970 or sij:SCIP_0769 | -
Glucose-6-Phosphate Isomerase | beta-D-Glucose 6-phosphate <-> D-fructose-6-phosphate | cytosol | 5.3.1.9 | bln:Blon_0417 or sniv:SFSGTM_15350 or vei:Veis_4222 | -
2-Phospho-D-glycerate 2,3-phosphomutase | 3-Phosphoglycerate <-> 2-Phospho-D-glycerate | cytosol | 5.4.2.1, 5.4.2.11, 5.4.2.12 | bcho:BcFMB_06125 or serw:FY030_15480 or gvg:HMPREF0421_20538 or gvi:gll1875 | -
14-3-2-protein | 2-Phospho-D-glycerate <-> H2O + Phosphoenolpyruvate | cytosol | 4.2.1.11 | bde:BDP_0870 | -
ATP:pyruvate 2-O-phosphotransferase | ADP + Phosphoenolpyruvate + H+ <-> ATP + Pyruvate | cytosol | 2.7.1.40 | sij:SCIP_0545 | -
pyruvate dehydrogenase E1 component alpha subunit | Pyruvate + TPP + H+ -> CO2 + 2-Hydroxyethyl-ThPP | cytosol | 1.2.4.1, 2.2.1.6, 4.1.1.1 | bsca:BBSC_2168 or btp:D805_0308 | -
(S)-Lactate:NAD+ oxidoreductase | L-Lactate + NAD <-> NADH + Pyruvate + H+ | cytosol | 1.1.1.27 | bpsp:AH67_06555 | -
1,6-Diphosphofructose aldolase | 1,6-di-O-phosphonato-beta-D-fructofuranose <-> Glycerone-phosphate + Glyceraldehyde3-phosphate | cytosol | 4.1.2.13 | bla:BLA_0119 | -
Triosephosphate Isomerase | Glyceraldehyde3-phosphate <-> Glycerone-phosphate | cytosol | 5.3.1.1 | sij:SCIP_0661 | -
3-phosphoglyceraldehyde dehydrogenase | NAD + Phosphate + Glyceraldehyde3-phosphate <-> NADH + H+ + 1,3-Bisphospho-D-glycerate | cytosol | 1.2.1.12, 1.2.1.59 | sij:SCIP_0858 | -
3-PGK | ATP + 3-Phosphoglycerate <-> 1,3-Bisphospho-D-glycerate + ADP | cytosol | 2.7.2.3 | gvh:HMPREF9231_0796 | -
Aldose 1-epimerase | D-Glucose <-> beta-D-Glucose | cytosol | 5.1.3.3 | sij:SCIP_0859 | -
Enzyme N6-(Dihydrolipoyl)Lysine:Nad+ Oxidoreductase; Dihydrolipoyl Dehydrogenase | Dihydrolipoamide-E + NAD <-> Enzyme N6-(lipoyl)lysine + NADH + H+ | cytosol | 1.8.1.4 | sij:SCIP_0493 | -

Subsystem: Glycolysis / Gluconeogenesis